Path2Models BMID000000141225: Tryptophan metabolism
Organism: Streptococcus pyogenes serotype M3 (strain SSI-1)
5 reactions and 4 genes.
The model assigns no subsystems; reactions are grouped by the KEGG pathway of their KEGG reaction, so a group may be only a fragment of its pathway. Arrows are two-way because the pipeline did not curate directions.

1. Acetyl-CoA:acetyl-CoA C-acetyltransferase, EC 2.3.1.16, 2.3.1.9
   CoA + acetoacetyl-CoA(4-) ⇌ 2 acetyl-CoA(4-)  (intracellular)
   Genes: SPs0110 or SPs0484

2. Acetyl-CoA:aralkylamine N-acetyltransferase, EC 2.3.1.5, 2.3.1.87
   H(+) + CoA + N-acetylserotonin ⇌ acetyl-CoA(4-) + serotonin  (intracellular)

3. Indole-3-acetamide amidohydrolase, EC 3.5.1.4
   H2O + indole-3-acetamide ⇌ NH4(+) + indole-3-acetate  (intracellular)
   Genes: SPs1235 or MetaCyc_GHDO_1294_MONOMER

4. (S)-3-Hydroxybutanoyl-CoA hydro-lyase, EC 4.2.1.-, 4.2.1.116, 4.2.1.17, 4.2.1.55
   H2O + crotonoyl-CoA(4-) ⇌ (S)-3-hydroxybutanoyl-CoA(4-)  (intracellular)

5. R04293
   H2O + quinolinate(2-) ⇌ cis,cis-2-amino-3-(3-oxoprop-1-enyl)but-2-enedioate  (intracellular)

Genes: SPs0110, SPs0484, SPs1235, MetaCyc_GHDO_1294_MONOMER